One subsystem of 1912894.3 (emmamglass/ProbioticsAndWomensHealth), a genome-scale metabolic model of Bacteroides ovatus: 6 reactions and 28 genes.
The model file names no subsystems; reactions are grouped by the subsystem or pathway that their identifiers have in BiGG, VMH, KEGG or MetaCyc, so a group may be only a fragment of its pathway.
Identifiers like alus:STSP2_00020 are KEGG genes, often of other species, which seem to stand in for this genome's matching genes.

1. ATP:selenate adenylyltransferase, EC 2.7.7.4
   Selenate + ATP <-> PPi + Adenylylselenate  (cytosol)
   Genes: alus:STSP2_00020 or boa:Bovatus_00262 or swp:swp_1589 or fer:FNB15_04195 or gxl:H845_1736 or boa:Bovatus_00263 or rpb:RPB_1042 or fte:Fluta_3921 or aol:S58_11700

2. Hydrogen selenide:NADP+ oxidoreductase, EC 1.8.1.-, 1.8.1.9
   Selenite + 3 NADPH + 4 H+ <-> Selenide + 3 H2O + 3 NADP  (cytosol)
   Genes: metn:BK008_06325 or bprs:CK3_07190 or mthn:4412656_02447 or thn:NK55_06300 or tfa:BW733_11380 or tsm:ASU32_13775 or riv:Riv7116_3851 or boa:Bovatus_04569 or mche:BB28_13670 or tnr:Thena_0898 or mgro:FZ046_18450

3. Selenide,Water Dikinase, EC 2.7.9.3
   H2O + ATP + Selenide <-> Selenophosphate + Phosphate + AMP + H+  (cytosol)
   Genes: bmed:GYM46_14115

4. methaneselenol:NADP+ oxidoreductase, EC 1.8.1.9
   Methylselenic acid + 2 NADPH + 3 H+ <-> Methaneselenol + 2 H2O + 2 NADP  (cytosol)
   Genes: metn:BK008_06325 or bprs:CK3_07190 or mthn:4412656_02447 or thn:NK55_06300 or tfa:BW733_11380 or tsm:ASU32_13775 or riv:Riv7116_3851 or boa:Bovatus_04569 or mche:BB28_13670 or tnr:Thena_0898 or mgro:FZ046_18450

5. Selenocystathionine L-homocysteine-lyase (deaminating), EC 4.4.1.8
   Selenocystathionine + H2O <-> NH3 + Pyruvate + Selenohomocysteine  (cytosol)
   Genes: boa:Bovatus_04394 or boa:Bovatus_01432

6. 5-methyltetrahydropteroyltri-L-glutamate:L-selenohomocysteine Se-methyltransferase, EC 2.1.1.13, 2.1.1.14
   5-Methyltetrahydropteroyltri-L-glutamate + Selenohomocysteine <-> Tetrahydropteroyltri-L-glutamate + Selenomethionine  (cytosol)
   Genes: boa:Bovatus_00072 or daa:AKL17_2636 or eel:EUBELI_01383 or parc:CI960_12965 or dtu:Dtur_0729

Subsystem: Selenocompound metabolism